Exchange and demand reactions in Apilactobacillus kunkeei DSM 12361 = ATCC 700308
Subsystem of Lactobacillus kunkeei DSM 12361 = ATCC 700308 (Tjmoutinho/Lactobacillus), a genome-scale metabolic model of Apilactobacillus kunkeei DSM 12361 = ATCC 700308. It holds 80 reactions.

Boundary reactions, extracellular, both ways: L-methionine R-oxide; Pb; Glycine; H+; L-alanylglycine; ala-L-Thr-L; ala-L-glu-L; Cd2+; H2O; L-Glutamate; Na+; Cu2+; Cys-Gly; GLCN; NH3; L-Arginine; Ornithine; Glycerol; Gly-Met; Phosphate; L-Methionine; ala-L-asp-L; Gly-Phe; D-Serine; L-Serine; D-Methionine; Butyro-betaine; Gly-Cys; XAN; Gly-Gln; D-Alanine; Mg; L-Lysine; BET; Gly-Tyr; fe3; Mn2+; ARSENOBETAINE; L-Methionine S-oxide; Hg2+; Ala-Leu; gly-asp-L; D-Ribose; HYXN; crotonobetaine; gly-pro-L; Gly-Leu; BIOT; O2; gly-glu-L; Ala-Gln; Uracil; met-L-ala-L; gly-asn-L; K+; Ala-His; CO2; Cobinamide; Cl-; Dextrin; ocdca; dGTP; CoA; Menaquinone 7; 4-Hydroxybenzoate; Spermidine; Zn2+; Thiamin; NADP; Sulfate; L-Isoleucine; Co2+; Ca2+; Folate; Heme; GMP; L-Tryptophan; L-Valine; Riboflavin.

Boundary reactions, cytosol, both ways: Biomass.